One subsystem of AGORA2 Streptococcus agalactiae GB00901, a genome-scale metabolic model of Streptococcus agalactiae GB00901, version 2.01: 11 reactions and 11 genes.

1. adenylsuccinate lyase, EC 4.3.2.2
   N6-(1,2-Dicarboxyethyl)-AMP ⇌ AMP + Fumarate  (cytosol)
   Genes: (WP_000572887.1 or SAG0353_RS118580) or (SAG0353_RS118580 or WP_000572887.1)

2. adenylosuccinate lyase, EC 4.3.2.2
   (S)-2-[5-Amino-1-(5-phospho-D-ribosyl)imidazole-4-carboxamido]succinate ⇌ 5-Amino-1-(5-Phospho-D-ribosyl)imidazole-4-carboxamide + Fumarate  (cytosol)
   Genes: (SAG0353_RS118580 or WP_000572887.1) or (SAG0353_RS118580 or WP_000572887.1)

3. Phosphoribosylaminoimidazolecarboxamide Formyltransferase, EC 2.1.2.3
   10-Formyltetrahydrofolate + 5-Amino-1-(5-Phospho-D-ribosyl)imidazole-4-carboxamide ⇌ 5-Formamido-1-(5-phospho-D-ribosyl)imidazole-4-carboxamide + 5,6,7,8-Tetrahydrofolate  (cytosol)
   Genes: 1154944.3.723_12.peg

4. IMP Cyclohydrolase, EC 2.1.2.3, 3.5.4.10
   H2O + IMP ⇌ 5-Formamido-1-(5-phospho-D-ribosyl)imidazole-4-carboxamide  (cytosol)
   Genes: 1154944.3.723_12.peg

5. Glutamine Phosphoribosyldiphosphate Amidotransferase, EC 2.4.2.14
   L-glutamine + H2O + 5-Phospho-alpha-D-ribose 1-diphosphate → L-glutamate + Diphosphate + 5-Phospho-beta-D-ribosylamine  (cytosol)
   Genes: 1154944.3.719.peg

6. phosphoribosylglycinamide synthetase, EC 6.3.4.13
   ATP + Glycine + 5-Phospho-beta-D-ribosylamine → ADP + N1-(5-Phospho-D-ribosyl)glycinamide + H+ + phosphate  (cytosol)
   Genes: 1154944.3.736.peg

7. phosphoribosylglycinamide formyltransferase, irreversible, EC 2.1.2.2
   10-Formyltetrahydrofolate + N1-(5-Phospho-D-ribosyl)glycinamide → N2-Formyl-N1-(5-phospho-D-ribosyl)glycinamide + H+ + 5,6,7,8-Tetrahydrofolate  (cytosol)
   Genes: 1154944.3.721_3.peg

8. Phosphoribosylformylglycinamidine Synthase, EC 6.3.5.3
   ATP + N2-Formyl-N1-(5-phospho-D-ribosyl)glycinamide + L-glutamine + H2O → ADP + 2-(Formamido)-N1-(5-phospho-D-ribosyl)acetamidine + L-glutamate + H+ + phosphate  (cytosol)
   Genes: 1154944.3.718_5_6.peg or 1154944.3.718_5_6.peg

9. phosphoribosylaminoimidazole synthase, EC 6.3.3.1
   ATP + 2-(Formamido)-N1-(5-phospho-D-ribosyl)acetamidine → ADP + 5-amino-1-(5-phospho-D-ribosyl)imidazole + 2 H+ + phosphate  (cytosol)
   Genes: 1154944.3.720_8.peg

10. Phosphoribosylaminoimidazole carboxylase, EC 4.1.1.21
   5-amino-1-(5-phospho-D-ribosyl)imidazole + ATP + Bicarbonate → 5-amino-1-(5-phospho-D-ribosyl)imidazole-4-carboxylate + ADP + H+ + phosphate  (cytosol)
   Genes: 1154944.3.737_22.peg or 1154944.3.738_9.peg

11. phosphoribosylaminoimidazolesuccinocarboxamide synthase, EC 6.3.2.6
   5-amino-1-(5-phospho-D-ribosyl)imidazole-4-carboxylate + L-aspartate + ATP → (S)-2-[5-Amino-1-(5-phospho-D-ribosyl)imidazole-4-carboxamido]succinate + ADP + H+ + phosphate  (cytosol)
   Genes: 1154944.3.716_10.peg

Subsystem: Purine synthesis